A KEGG organism pathway
Organism: Priestia filamentosa (Prokaryotes > Bacteria > Bacilli > Priestia)
Projected from a reference pathway through KEGG orthologs, so not all of it need apply to this organism.

Reactions
- Nitrite => Ammonia. Ammonia + 3 NAD+ + 2 H2O <=> Nitrite + 3 NADH + 3 H+ (R00787, EC 1.7.1.4). Catalysed by nitrite reductase [NAD(P)H] small subunit: BEH_16280; nitrite reductase [NAD(P)H] large subunit: BEH_02520, BEH_16285.

Name of this pathway: Nitrogen cycle - Priestia filamentosa
KEGG pathway beo01310
Class: Pathway map
